Fatty acid degradation - Arthrobacter sp. EM1
KEGG pathway arte00071
Organism: Arthrobacter sp. EM1 (Prokaryotes > Bacteria > Actinomycetota > Arthrobacter)
Projected from a reference pathway through KEGG orthologs, so not all of it need apply to this organism.
Only part of this genome's gene assignments is listed here.
Class: Metabolism > Lipid metabolism

Reactions
  Hexadecanoic acid <=> Palmitoyl-CoA. ATP + Hexadecanoic acid + CoA <=> AMP + Palmitoyl-CoA + Diphosphate (R01280, EC 6.2.1.3). Catalysed by long-chain-fatty-acid---CoA ligase: QI450_02165, QI450_07720.

Modules complete in this genome
  beta-Oxidation, acyl-CoA synthesis (M00086)
